One carbon pool by folate in Saccharophagus degradans 2-40
Subsystem of KBase model GCF_000013665.1, a genome-scale metabolic model of Saccharophagus degradans 2-40. It holds 7 reactions and 5 genes.
The model file names no subsystems; reactions are grouped by the subsystem or pathway that their identifiers have in BiGG, VMH, KEGG or MetaCyc, so a group may be only a fragment of its pathway.

1. 5-methyltetrahydrofolate:NADP+ oxidoreductase (rxn00910_c0), EC 1.5.1.20
   NADP + 5-Methyltetrahydrofolate ⇌ NADPH + H+ + 5-10-Methylenetetrahydrofolate  (cytosol)
   Genes: metF [SDE_RS02555]
   KEGG R01224

2. 5,10-methylenetetrahydrofolate:NADP+ oxidoreductase (rxn00907_c0), EC 1.5.1.5
   NADP + 5-10-Methylenetetrahydrofolate ⇌ NADPH + 5-10-Methenyltetrahydrofolate  (cytosol)
   Genes: folD [SDE_RS10085]
   KEGG R01220

3. 5,10-Methenyltetrahydrofolate 5-hydrolase(decyclizing) (rxn01211_c0), EC 3.5.4.9
   H2O + 5-10-Methenyltetrahydrofolate ⇌ H+ + 10-Formyltetrahydrofolate  (cytosol)
   Genes: folD [SDE_RS10085]
   KEGG R01655

4. 5-methyltetrahydrofolate:NAD+ oxidoreductase (rxn04954_c0), EC 1.5.1.20
   NAD + 5-Methyltetrahydrofolate ⇌ NADH + H+ + 5-10-Methylenetetrahydrofolate  (cytosol)
   Genes: metF [SDE_RS02555]
   KEGG R07168

5. 5-Formyltetrahydrofolate cyclo-ligase (ADP-forming) (rxn01653_c0), EC 6.3.3.2
   ATP + 5-Formyltetrahydrofolate → ADP + Phosphate + 5-10-Methenyltetrahydrofolate  (cytosol)
   Genes: SDE_RS18390
   KEGG R02301

6. 5,6,7,8-Tetrahydrofolate:NADP+ oxidoreductase (rxn00686_c0), EC 1.5.1.3
   NADP + Tetrahydrofolate ⇌ NADPH + H+ + Dihydrofolate  (cytosol)
   Genes: SDE_RS03865 or SDE_RS01860
   KEGG R00939

7. Dihydrofolate:NADP+ oxidoreductase (rxn01602_c0), EC 1.5.1.3
   NADP + Dihydrofolate ⇌ NADPH + H+ + Folate  (cytosol)
   Genes: SDE_RS03865 or SDE_RS01860
   KEGG R02236